Model Exported from COBRA Toolbox (lzh0321/dMORP-different-pH): 5. Amino acid metabolism (part 10 of 11)
Organism: an organism or community that the file does not name
1529 reactions and 554 genes.

1245. a-galactosidase (stachyose)
   H2O [cytoplasm] + Stachyose [cytoplasm] + 0.00301635 prot-A0A8B4BWV9 [unknownCompartment3] → Galactose [cytoplasm] + Melitose [cytoplasm]
   Genes: SAMN02745208_02422

1246. Raffinose galactohydrolase
   H2O [cytoplasm] + Melitose [cytoplasm] + 0.00301635 prot-A0A8B4BWV9 [unknownCompartment3] → Galactose [cytoplasm] + Sucrose [cytoplasm]
   Genes: SAMN02745208_02422

1247. rxn03838
   H2O [cytoplasm] + Manninotriose [cytoplasm] + 0.00301635 prot-A0A8B4BWV9 [unknownCompartment3] → Galactose [cytoplasm] + Melibiose [cytoplasm]
   Genes: SAMN02745208_02422

1248. alpha-D-Glucoside glucohydrolase
   H2O [cytoplasm] + Melibiose [cytoplasm] + 0.0216516 prot-A0A8B4BWV9 [unknownCompartment3] → Galactose [cytoplasm] + Glucose [cytoplasm]
   Genes: SAMN02745208_02422

1249. alpha,alpha-Trehalose-6-phosphate phosphoglucohydrolase
   H2O [cytoplasm] + Trehalose-6-phosphate [cytoplasm] + 3.28903 prot-A0A8B4BUL3 [unknownCompartment3] → Glucose [cytoplasm] + Glucose-6-phosphate [cytoplasm]
   Genes: SAMN02745208_00983

1250. 6-Phospho-beta-D-glucosyl-(1,4)-D-gluxose glucohydrolase
   Cellobiose-6-phosphate [cytoplasm] + H2O [cytoplasm] + 0.0786097 prot-A0A8B4BZH3 [unknownCompartment3] → Glucose [cytoplasm] + Glucose-6-phosphate [cytoplasm]
   Genes: SAMN02745208_03040

1251. Maltose:orthophosphate 1-beta-D-glucosyltransferase
   Maltose [cytoplasm] + Phosphate [cytoplasm] + 1.4137 prot-A0A8B4BW21 [unknownCompartment3] → Glucose [cytoplasm] + Glucose-1-phosphate [cytoplasm]
   Genes: SAMN02745208_02236

1252. Maltose:orthophosphate 1-beta-D-glucosyltransferase
   Maltose [cytoplasm] + Phosphate [cytoplasm] + 1.40116 prot-A0A8B4BT56 [unknownCompartment3] → Glucose [cytoplasm] + Glucose-1-phosphate [cytoplasm]
   Genes: SAMN02745208_01217

1253. myo-Inositol 1-phosphate phosphahydrolase
   H2O [cytoplasm] + Inositol-1-phosphate [cytoplasm] + 0.0310427 prot-A0A8B4BQ27 [unknownCompartment3] → L-Inositol [cytoplasm] + Phosphate [cytoplasm]
   Genes: SAMN02745208_00420

1254. myo-Inositol 4-phosphate phosphahydrolase
   H2O [cytoplasm] + Inositol-4-phosphate [cytoplasm] + 0.0310427 prot-A0A8B4BQ27 [unknownCompartment3] → L-Inositol [cytoplasm] + Phosphate [cytoplasm]
   Genes: SAMN02745208_00420

1255. 1D-myo-Inositol 3-phosphate phosphahydrolase
   H2O [cytoplasm] + Inositol-3-phosphate [cytoplasm] + 0.0310427 prot-A0A8B4BQ27 [unknownCompartment3] → L-Inositol [cytoplasm] + Phosphate [cytoplasm]
   Genes: SAMN02745208_00420

1256. hydrogen-peroxide:hydrogen-peroxide oxidoreductase
   2 H2O2 [cytoplasm] + 1.12313e-05 prot-A0A8B4BWY9 [unknownCompartment3] → 2 H2O [cytoplasm] + O2 [cytoplasm]
   Genes: SAMN02745208_02754

1257. Propinol adenylate:CoA ligase (AMP-forming)
   CoA [cytoplasm] + Propinol-adenylate [cytoplasm] + 0.113387 prot-A0A8B4BT27 [unknownCompartment3] → AMP [cytoplasm] + Propanoyl-CoA [cytoplasm]
   Genes: SAMN02745208_00170

1258. Propinol adenylate:CoA ligase (AMP-forming)
   CoA [cytoplasm] + Propinol-adenylate [cytoplasm] + 0.124137 prot-A0A8B4BT58 [unknownCompartment3] → AMP [cytoplasm] + Propanoyl-CoA [cytoplasm]
   Genes: SAMN02745208_00201

1259. Propanoate:CoA ligase (AMP-forming)
   PPi [cytoplasm] + Propinol-adenylate [cytoplasm] + 0.00174784 prot-A0A8B4BT27 [unknownCompartment3] → ATP [cytoplasm] + Propanoate [cytoplasm]
   Genes: SAMN02745208_00170

1260. ATP:acetate phosphotransferase
   ATP [cytoplasm] + Propanoate [cytoplasm] + 0.00802889 prot-A0A8B4BSN4 [unknownCompartment3] → ADP [cytoplasm] + Propanoyl-phosphate [cytoplasm]
   Genes: SAMN02745208_00163

1261. ATP:acetate phosphotransferase
   ATP [cytoplasm] + Propanoate [cytoplasm] + 0.00829315 prot-A0A8B4BUC1 [unknownCompartment3] → ADP [cytoplasm] + Propanoyl-phosphate [cytoplasm]
   Genes: SAMN02745208_00881

1262. propionyl-CoA synthetase;propanoate:CoA ligase (AMP-forming);propionate-CoA ligase
   ATP [cytoplasm] + CoA [cytoplasm] + Propanoate [cytoplasm] + 0.391184 prot-A0A8B4BT27 [unknownCompartment3] → AMP [cytoplasm] + PPi [cytoplasm] + Propanoyl-CoA [cytoplasm]
   Genes: SAMN02745208_00170

1263. Propanoate:CoA ligase (AMP-forming)
   PPi [cytoplasm] + Propinol-adenylate [cytoplasm] + 0.00191356 prot-A0A8B4BT58 [unknownCompartment3] → ATP [cytoplasm] + Propanoate [cytoplasm]
   Genes: SAMN02745208_00201

1264. Carbonic acid hydro-lyase (reversible)
   CO2 [cytoplasm] + H2O [cytoplasm] + 1.32222e-06 prot-A0A8B4BV40 [unknownCompartment3] → H2CO3 [cytoplasm]
   Genes: SAMN02745208_01925

1265. ATP:sulfate adenylyltransferase
   ATP [cytoplasm] + Sulfate [cytoplasm] + 0.331844 prot-A0A8B4BWK9 [unknownCompartment3] → APS [cytoplasm] + PPi [cytoplasm]
   Genes: SAMN02745208_02406

1266. ATP:adenylylsulfate 3-phosphotransferase
   APS [cytoplasm] + ATP [cytoplasm] + 1.47652 prot-A0A8B4BY12 [unknownCompartment3] → 3-phosphoadenylylsulfate [cytoplasm] + ADP [cytoplasm]
   Genes: SAMN02745208_02407

1267. 1-Acyl-sn-glycero-3-phosphoethanolamine aldehydohydrolase
   1-Acyl-sn-glycero-3-phosphoethanolamine [cytoplasm] + H2O [cytoplasm] + 0.00433741 prot-A0A8B4BQW9 [unknownCompartment3] → Fatty-acid [cytoplasm] + Glycerophosphoethanolamine [cytoplasm]
   Genes: SAMN02745208_00240

1268. phosphatidylcholine acylhydrolase (reversible)
   2 Fatty-acid [cytoplasm] + Glycerophosphocholine [cytoplasm] + 0.00433741 prot-A0A8B4BQW9 [unknownCompartment3] → H+ [cytoplasm] + 2 H2O [cytoplasm] + Phosphatidylcholine [cytoplasm]
   Genes: SAMN02745208_00240

1269. phosphatidylcholine acylhydrolase
   H+ [cytoplasm] + 2 H2O [cytoplasm] + Phosphatidylcholine [cytoplasm] + 0.00433741 prot-A0A8B4BQW9 [unknownCompartment3] → 2 Fatty-acid [cytoplasm] + Glycerophosphocholine [cytoplasm]
   Genes: SAMN02745208_00240

1270. 1-Acyl-sn-glycero-3-phosphocholine acylhydrolase (reversible)
   Fatty-acid [cytoplasm] + Glycerophosphocholine [cytoplasm] + 0.00433741 prot-A0A8B4BQW9 [unknownCompartment3] → 1-Acyl-sn-glycero-3-phosphocholine [cytoplasm] + H2O [cytoplasm]
   Genes: SAMN02745208_00240

1271. 1-Acyl-sn-glycero-3-phosphocholine acylhydrolase
   1-Acyl-sn-glycero-3-phosphocholine [cytoplasm] + H2O [cytoplasm] + 0.00433741 prot-A0A8B4BQW9 [unknownCompartment3] → Fatty-acid [cytoplasm] + Glycerophosphocholine [cytoplasm]
   Genes: SAMN02745208_00240

1272. sn-Glycero-3-phosphocholine glycerophosphohydrolase
   Glycerophosphocholine [cytoplasm] + H2O [cytoplasm] + 2.60043 prot-A0A8B4BXC1 [unknownCompartment3] → Choline [cytoplasm] + Glycerol-3-phosphate [cytoplasm]
   Genes: SAMN02745208_02900

1273. sn-Glycero-3-phosphocholine glycerophosphohydrolase
   Glycerophosphocholine [cytoplasm] + H2O [cytoplasm] + 2.78559 prot-A0A8B4BX32 [unknownCompartment3] → Choline [cytoplasm] + Glycerol-3-phosphate [cytoplasm]
   Genes: SAMN02745208_02495

1274. sn-Glycero-3-phosphocholine glycerophosphohydrolase
   Glycerophosphocholine [cytoplasm] + H2O [cytoplasm] + 2.43932 prot-A0A8B4BTX7 [unknownCompartment3] → Choline [cytoplasm] + Glycerol-3-phosphate [cytoplasm]
   Genes: SAMN02745208_01516

1275. sn-Glycero-3-phosphoethanolamine glycerophosphohydrolase
   Glycerophosphoethanolamine [cytoplasm] + H2O [cytoplasm] + 7.5649 prot-A0A8B4BXC1 [unknownCompartment3] → Ethanolamine [cytoplasm] + Glycerol-3-phosphate [cytoplasm]
   Genes: SAMN02745208_02900

1276. sn-Glycero-3-phosphoethanolamine glycerophosphohydrolase
   Glycerophosphoethanolamine [cytoplasm] + H2O [cytoplasm] + 8.10354 prot-A0A8B4BX32 [unknownCompartment3] → Ethanolamine [cytoplasm] + Glycerol-3-phosphate [cytoplasm]
   Genes: SAMN02745208_02495

1277. sn-Glycero-3-phosphoethanolamine glycerophosphohydrolase
   Glycerophosphoethanolamine [cytoplasm] + H2O [cytoplasm] + 7.09621 prot-A0A8B4BTX7 [unknownCompartment3] → Ethanolamine [cytoplasm] + Glycerol-3-phosphate [cytoplasm]
   Genes: SAMN02745208_01516

1278. ATP:AMP phosphotransferase
   AMP [cytoplasm] + ATP [cytoplasm] + 0.00759775 prot-A0A8B4BUX5 [unknownCompartment3] → 2 ADP [cytoplasm]
   Genes: SAMN02745208_01696

1279. ATP:AMP phosphotransferase (reversible)
   2 ADP [cytoplasm] + 0.0170683 prot-A0A8B4BUX5 [unknownCompartment3] → AMP [cytoplasm] + ATP [cytoplasm]
   Genes: SAMN02745208_01696

1280. ATP:nucleoside-diphosphate phosphatransferase
   ATP [cytoplasm] + GDP [cytoplasm] + 0.0022133 prot-A0A8B4BQQ2 [unknownCompartment3] → ADP [cytoplasm] + GTP [cytoplasm]
   Genes: SAMN02745208_00336

1281. ATP:nucleoside-diphosphate phosphatransferase (reversible)
   ADP [cytoplasm] + GTP [cytoplasm] + 0.0934154 prot-A0A8B4BQQ2 [unknownCompartment3] → ATP [cytoplasm] + GDP [cytoplasm]
   Genes: SAMN02745208_00336

1282. ATP:(d)GMP phosphotransferase (reversible)
   ADP [cytoplasm] + GDP [cytoplasm] + 0.00435074 prot-A0A8B4BVN9 [unknownCompartment3] → ATP [cytoplasm] + GMP [cytoplasm]
   Genes: SAMN02745208_02225

1283. ATP:GTP 3-pyrophosphotransferase
   ATP [cytoplasm] + GTP [cytoplasm] + 0.184 prot-A0A8B4BT95 [unknownCompartment3] → AMP [cytoplasm] + Guanosine-5-triphosphate-3-diphosphate [cytoplasm]
   Genes: SAMN02745208_01260

1284. ADPribose ribophosphohydrolase
   ADPribose [cytoplasm] + H2O [cytoplasm] + 0.0484354 prot-A0A8B4BUZ3 [unknownCompartment3] → AMP [cytoplasm] + Ribose-5-phosphate [cytoplasm]
   Genes: SAMN02745208_01408

1285. XTP pyrophosphohydrolase
   H2O [cytoplasm] + XTP [cytoplasm] + 0.00595804 prot-A0A8B4BW58 [unknownCompartment3] → PPi [cytoplasm] + XMP [cytoplasm]
   Genes: SAMN02745208_01592

1286. 2,3-Cyclic AMP 3-nucleotidohydrolase
   2-3-Cyclic-AMP [cytoplasm] + H2O [cytoplasm] + 0.164093 prot-A0A8B4BVI2 [unknownCompartment3] → 3-AMP [cytoplasm]
   Genes: SAMN02745208_01915

1287. adenosine 3'-phosphate phosphohydrolase
   3-AMP [cytoplasm] + H2O [cytoplasm] + 1.07407 prot-A0A8B4BVI2 [unknownCompartment3] → Adenosine [cytoplasm] + Phosphate [cytoplasm]
   Genes: SAMN02745208_01915

1288. adenosine 3'-phosphate phosphohydrolase
   3-AMP [cytoplasm] + H2O [cytoplasm] + 1.54197 prot-A0A8B4BX33 [unknownCompartment3] → Adenosine [cytoplasm] + Phosphate [cytoplasm]
   Genes: SAMN02745208_02336

1289. 2,3-Cyclic AMP 3-nucleotidohydrolase
   2-3-Cyclic-AMP [cytoplasm] + H2O [cytoplasm] + 0.235579 prot-A0A8B4BX33 [unknownCompartment3] → 3-AMP [cytoplasm]
   Genes: SAMN02745208_02336

1290. 2,3-Cyclic GMP 3-nucleotidohydrolase
   2-3-Cyclic-GMP [cytoplasm] + H2O [cytoplasm] + 0.164093 prot-A0A8B4BVI2 [unknownCompartment3] → 3-GMP [cytoplasm]
   Genes: SAMN02745208_01915

1291. Guanosine 3'-phosphate phosphohydrolase
   3-GMP [cytoplasm] + H2O [cytoplasm] + 1.07407 prot-A0A8B4BVI2 [unknownCompartment3] → Guanosine [cytoplasm] + Phosphate [cytoplasm]
   Genes: SAMN02745208_01915

1292. Guanosine 3'-phosphate phosphohydrolase
   3-GMP [cytoplasm] + H2O [cytoplasm] + 1.54197 prot-A0A8B4BX33 [unknownCompartment3] → Guanosine [cytoplasm] + Phosphate [cytoplasm]
   Genes: SAMN02745208_02336

1293. 2,3-Cyclic GMP 3-nucleotidohydrolase
   2-3-Cyclic-GMP [cytoplasm] + H2O [cytoplasm] + 0.235579 prot-A0A8B4BX33 [unknownCompartment3] → 3-GMP [cytoplasm]
   Genes: SAMN02745208_02336

1294. ATP:nucleoside-diphosphate phosphatransferase
   ATP [cytoplasm] + UDP [cytoplasm] + 0.0022133 prot-A0A8B4BQQ2 [unknownCompartment3] → ADP [cytoplasm] + UTP [cytoplasm]
   Genes: SAMN02745208_00336

1295. ATP:UMP phosphotransferase (reversible)
   ADP [cytoplasm] + UDP [cytoplasm] + 0.013303 prot-A0A8B4BS82 [unknownCompartment3] → ATP [cytoplasm] + UMP [cytoplasm]
   Genes: SAMN02745208_00101

1296. ATP:CMP phosphotransferase
   ATP [cytoplasm] + CMP [cytoplasm] + 0.0693851 prot-A0A8B4BT32 [unknownCompartment3] → ADP [cytoplasm] + CDP [cytoplasm]
   Genes: SAMN02745208_00350

1297. 2,3-Cyclic UMP 3-nucleotidohydrolase
   2-3-Cyclic-UMP [cytoplasm] + H2O [cytoplasm] + 0.164093 prot-A0A8B4BVI2 [unknownCompartment3] → 3-UMP [cytoplasm]
   Genes: SAMN02745208_01915

1298. Uridine 3'-monophosphate phosphohydrolase
   3-UMP [cytoplasm] + H2O [cytoplasm] + 1.07407 prot-A0A8B4BVI2 [unknownCompartment3] → Phosphate [cytoplasm] + Uridine [cytoplasm]
   Genes: SAMN02745208_01915

1299. Uridine 3'-monophosphate phosphohydrolase
   3-UMP [cytoplasm] + H2O [cytoplasm] + 1.54197 prot-A0A8B4BX33 [unknownCompartment3] → Phosphate [cytoplasm] + Uridine [cytoplasm]
   Genes: SAMN02745208_02336

1300. 2,3-Cyclic UMP 3-nucleotidohydrolase
   2-3-Cyclic-UMP [cytoplasm] + H2O [cytoplasm] + 0.235579 prot-A0A8B4BX33 [unknownCompartment3] → 3-UMP [cytoplasm]
   Genes: SAMN02745208_02336

1301. 2,3-Cyclic CMP 3-nucleotidohydrolase
   2-3-Cyclic-CMP [cytoplasm] + H2O [cytoplasm] + 0.164093 prot-A0A8B4BVI2 [unknownCompartment3] → 3-CMP [cytoplasm]
   Genes: SAMN02745208_01915

1302. adenosine 3'-phosphate phosphohydrolase
   3-CMP [cytoplasm] + H2O [cytoplasm] + 1.07407 prot-A0A8B4BVI2 [unknownCompartment3] → Cytidine [cytoplasm] + Phosphate [cytoplasm]
   Genes: SAMN02745208_01915

1303. adenosine 3'-phosphate phosphohydrolase
   3-CMP [cytoplasm] + H2O [cytoplasm] + 1.54197 prot-A0A8B4BX33 [unknownCompartment3] → Cytidine [cytoplasm] + Phosphate [cytoplasm]
   Genes: SAMN02745208_02336

1304. 2,3-Cyclic CMP 3-nucleotidohydrolase
   2-3-Cyclic-CMP [cytoplasm] + H2O [cytoplasm] + 0.235579 prot-A0A8B4BX33 [unknownCompartment3] → 3-CMP [cytoplasm]
   Genes: SAMN02745208_02336

1305. p-cumic alcohol:NAD+ oxidoreductase
   Betaine-aldehyde [cytoplasm] + H2O [cytoplasm] + NAD [cytoplasm] + 0.00651872 prot-A0A8B4BTY1 [unknownCompartment3] → BET [cytoplasm] + 2 H+ [cytoplasm] + NADH [cytoplasm]
   Genes: SAMN02745208_00509

1306. p-cumic alcohol:NAD+ oxidoreductase
   Betaine-aldehyde [cytoplasm] + H2O [cytoplasm] + NAD [cytoplasm] + 0.0529438 prot-A0A8B4BWS1 [unknownCompartment3] → BET [cytoplasm] + 2 H+ [cytoplasm] + NADH [cytoplasm]
   Genes: SAMN02745208_02379

1307. Imidazole acetaldehyde:NAD+ oxidoreductase
   H2O [cytoplasm] + Imidazole-acetaldehyde [cytoplasm] + NAD [cytoplasm] + 0.0608854 prot-A0A8B4BWS1 [unknownCompartment3] → 4-Imidazoleacetate [cytoplasm] + H+ [cytoplasm] + NADH [cytoplasm]
   Genes: SAMN02745208_02379

1308. ATP:thiamin pyrophosphotransferase
   ATP [cytoplasm] + Thiamin [cytoplasm] + 100.161 prot-A0A8B4BWU2 [unknownCompartment3] → AMP [cytoplasm] + TPP [cytoplasm]
   Genes: SAMN02745208_02214

1309. Thiamin hydrolase
   H2O [cytoplasm] + Thiamin [cytoplasm] + 1.8216 prot-A0A8B4BWR8 [unknownCompartment3] → 4-Methyl-5-2-hydroxyethyl-thiazole [cytoplasm] + H+ [cytoplasm] + Toxopyrimidine [cytoplasm]
   Genes: SAMN02745208_02182

1310. ATP:4-methyl-5-(2-hydroxyethyl)-thiazole 2-phosphotransferase
   4-Methyl-5-2-hydroxyethyl-thiazole [cytoplasm] + ATP [cytoplasm] + 1.87883 prot-A0A8B4BXU3 [unknownCompartment3] → 4-Methyl-5-2-phosphoethyl-thiazole [cytoplasm] + ADP [cytoplasm]
   Genes: SAMN02745208_02969

1311. 2-Methyl-4-amino-5-hydroxymethylpyrimidine-diphosphate:4-methyl-5-
   4-Amino-2-methyl-5-diphosphomethylpyrimidine [cytoplasm] + 4-Methyl-5-2-phosphoethyl-thiazole [cytoplasm] + H+ [cytoplasm] + 16.338 prot-A0A8B4BY50 [unknownCompartment3] → PPi [cytoplasm] + Thiamine-phosphate [cytoplasm]
   Genes: SAMN02745208_02967

1312. ATP:4-amino-5-hydroxymethyl-2-methylpyrimidine 5-phosphotransferase
   ATP [cytoplasm] + Toxopyrimidine [cytoplasm] + 18.345 prot-A0A8B4BYH5 [unknownCompartment3] → 4-Amino-5-phosphomethyl-2-methylpyrimidine [cytoplasm] + ADP [cytoplasm]
   Genes: SAMN02745208_02968

1313. ATP:4-amino-2-methyl-5-phosphomethylpyrimidine phosphotransferase
   4-Amino-5-phosphomethyl-2-methylpyrimidine [cytoplasm] + ATP [cytoplasm] + 112.69 prot-A0A8B4BYH5 [unknownCompartment3] → 4-Amino-2-methyl-5-diphosphomethylpyrimidine [cytoplasm] + ADP [cytoplasm]
   Genes: SAMN02745208_02968

1314. thiamine phosphate synthase;thiamine-phosphate diphosphorylase
   2-(2-Carboxy-4-methylthiazol-5-yl)ethyl-phosphate [cytoplasm] + 4-Amino-2-methyl-5-diphosphomethylpyrimidine [cytoplasm] + H+ [cytoplasm] + 0.992438 prot-A0A8B4BY50 [unknownCompartment3] → CO2 [cytoplasm] + PPi [cytoplasm] + Thiamine-phosphate [cytoplasm]
   Genes: SAMN02745208_02967

1315. aminopyrimidine aminohydrolase;aminomethylpyrimidine amidohydrolase;thiaminase II (reversible)
   NH3 [cytoplasm] + Toxopyrimidine [cytoplasm] + 1.8216 prot-A0A8B4BWR8 [unknownCompartment3] → 4-Amino-5-aminomethyl-2-methylpyrimidine [cytoplasm] + H2O [cytoplasm]
   Genes: SAMN02745208_02182

1316. aminopyrimidine aminohydrolase;aminomethylpyrimidine amidohydrolase;thiaminase II
   4-Amino-5-aminomethyl-2-methylpyrimidine [cytoplasm] + H2O [cytoplasm] + 2932.78 prot-A0A8B4BWR8 [unknownCompartment3] → NH3 [cytoplasm] + Toxopyrimidine [cytoplasm]
   Genes: SAMN02745208_02182

1317. GTP 7,8-8,9-dihydrolase (pyrophosphate-forming)
   GTP [cytoplasm] + 3 H2O [cytoplasm] + 0.0280787 prot-A0A8B4BWN7 [unknownCompartment3] → 2-5-Diamino-6-(5-phosphoribosylamino)-4-pyrimidineone [cytoplasm] + Formate [cytoplasm] + PPi [cytoplasm]
   Genes: SAMN02745208_01806

1318. 2,5-Diamino-6-hydroxy-4-(5-phosphoribosylamino)-pyrimidine
   2-5-Diamino-6-(5-phosphoribosylamino)-4-pyrimidineone [cytoplasm] + H2O [cytoplasm] + 0.231424 prot-A0A8B4BVX4 [unknownCompartment3] → 5-Amino-6-5-phosphoribosylaminouracil [cytoplasm] + NH3 [cytoplasm]
   Genes: SAMN02745208_01808

1319. 5-amino-6-(5-phosphoribitylamino)uracil:NADP+ 1-oxidoreductase (reversible)
   5-Amino-6-5-phosphoribosylaminouracil [cytoplasm] + H+ [cytoplasm] + NADPH [cytoplasm] + 0.231424 prot-A0A8B4BVX4 [unknownCompartment3] → 5-Amino-6-5-phosphoribitylaminouracil [cytoplasm] + NADP [cytoplasm]
   Genes: SAMN02745208_01808

1320. 5-amino-6-(5-phosphoribitylamino)uracil:NADP+ 1-oxidoreductase
   5-Amino-6-5-phosphoribitylaminouracil [cytoplasm] + NADP [cytoplasm] + 0.208258 prot-A0A8B4BVX4 [unknownCompartment3] → 5-Amino-6-5-phosphoribosylaminouracil [cytoplasm] + H+ [cytoplasm] + NADPH [cytoplasm]
   Genes: SAMN02745208_01808

1321. R0522
   5-Amino-6-5-phosphoribitylaminouracil [cytoplasm] + H2O [cytoplasm] + 3.01012 prot-A0A8B4BSS1 [unknownCompartment3] → 4-1-D-Ribitylamino-5-aminouracil [cytoplasm] + Phosphate [cytoplasm]
   Genes: SAMN02745208_00484

1322. O-Phospho-4-hydroxy-L-threonine phospho-lyase (adding water)
   4-(Phosphonooxy)-L-Threonine [cytoplasm] + H2O [cytoplasm] + 0.00255474 prot-A0A8B4BSW4 [unknownCompartment3] → 4-Hydroxy-L-Threonine [cytoplasm] + Phosphate [cytoplasm]
   Genes: SAMN02745208_01355

1323. ATP:NAD+ 2-phosphotransferase
   ATP [cytoplasm] + NAD [cytoplasm] + 0.0208452 prot-A0A8B4BTP0 [unknownCompartment3] → ADP [cytoplasm] + NADP [cytoplasm]
   Genes: SAMN02745208_00844

1324. GTP 7,8-8,9-dihydrolase
   GTP [cytoplasm] + H2O [cytoplasm] + 174.751 prot-A0A8B4BTN5 [unknownCompartment3] → 7-8-Dihydroneopterin-3-triphosphate [cytoplasm] + Formate [cytoplasm]
   Genes: SAMN02745208_00621

1325. GTP 7,8-8,9-dihydrolase
   GTP [cytoplasm] + H2O [cytoplasm] + 174.751 prot-A0A8B4BTN5 [unknownCompartment3] → Formamidopyrimidine-nucleoside-triphosphate [cytoplasm]
   Genes: SAMN02745208_00621

1326. ATP:cobinamide Cobeta-adenosyltransferase
   ATP [cytoplasm] + Cobinamide [cytoplasm] + H+ [cytoplasm] + 0.0189871 prot-A0A8B4C0L9 [unknownCompartment3] → Adenosyl-cobinamide [cytoplasm] + Triphosphate [cytoplasm]
   Genes: SAMN02745208_02801

1327. R0608
   H2O [cytoplasm] + PPi [cytoplasm] + 0.00149165 prot-A0A8B4BRY1 [unknownCompartment3] → 2 Phosphate [cytoplasm]
   Genes: SAMN02745208_01069

1328. R0608
   H2O [cytoplasm] + PPi [cytoplasm] + 0.00107728 prot-A0A8B4BT00 [unknownCompartment3] → 2 Phosphate [cytoplasm]
   Genes: SAMN02745208_00565

1329. ferroxidase
   4 Fe2+ [cytoplasm] + 4 H+ [cytoplasm] + O2 [cytoplasm] + 3.76918 prot-A0A8B4BR00 [unknownCompartment3] → 4 Fe3+ [cytoplasm] + 2 H2O [cytoplasm]
   Genes: SAMN02745208_00789

1330. NADP-dependent formate dehydrogenase (reversible)
   CO2 [cytoplasm] + H+ [cytoplasm] + NADPH [cytoplasm] + 0.317533 prot-A0A8B4BUM6 [unknownCompartment3] → Formate [cytoplasm] + NADP [cytoplasm]
   Genes: SAMN02745208_01810

1331. 5-oxoprolinase;5-oxo-L-prolinase
   5-Oxoproline [cytoplasm] + ATP [cytoplasm] + 2 H2O [cytoplasm] + 64.9668 prot-A0A8B4BSE4 [unknownCompartment3] → ADP [cytoplasm] + L-Glutamate [cytoplasm] + Phosphate [cytoplasm]
   Genes: SAMN02745208_01184

1332. alpha-ketoglutarate semialdehyde dehydrogenase;2,5-dioxovalerate dehydrogenase;2,5-dioxopentanoate dehydrogenase;alpha-ketoglutaric semialdehyde dehydrogenase
   2-5-Dioxopentanoate [cytoplasm] + H2O [cytoplasm] + NADP [cytoplasm] + 0.0741751 prot-A0A8B4BWS1 [unknownCompartment3] → 2-Oxoglutarate [cytoplasm] + H+ [cytoplasm] + NADPH [cytoplasm]
   Genes: SAMN02745208_02379

1333. guanosine-3',5'-bis(diphosphate) 3'-diphosphatase
   Guanosine-3-diphosphate-5-diphosphate [cytoplasm] + H2O [cytoplasm] + 7.78935 prot-A0A8B4BT95 [unknownCompartment3] → GDP [cytoplasm] + PPi [cytoplasm]
   Genes: SAMN02745208_01260

1334. 3-phospho-L-serine phosphatase;3-phosphoserine phosphatase;L-3-phosphoserine phosphatase
   H2O [cytoplasm] + O-Phospho-L-serine [cytoplasm] + 65.2503 prot-A0A8B4BQC0 [unknownCompartment3] → L-Serine [cytoplasm] + Phosphate [cytoplasm]
   Genes: SAMN02745208_00215

1335. 3-phospho-L-serine phosphatase;3-phosphoserine phosphatase;L-3-phosphoserine phosphatase
   H2O [cytoplasm] + O-Phospho-L-serine [cytoplasm] + 33.837 prot-A0A8B4BYU1 [unknownCompartment3] → L-Serine [cytoplasm] + Phosphate [cytoplasm]
   Genes: SAMN02745208_02627

1336. 3-phospho-L-serine phosphatase;3-phosphoserine phosphatase;L-3-phosphoserine phosphatase
   H2O [cytoplasm] + O-Phospho-L-serine [cytoplasm] + 59.388 prot-A0A8B4BX58 [unknownCompartment3] → L-Serine [cytoplasm] + Phosphate [cytoplasm]
   Genes: SAMN02745208_02623

1337. RXN-14189
   H2O2 [cytoplasm] + Methanol [cytoplasm] + 5.61563e-06 prot-A0A8B4BWY9 [unknownCompartment3] → Formaldehyde [cytoplasm] + 2 H2O [cytoplasm]
   Genes: SAMN02745208_02754

1338. sarcosine oxidase
   H2O [cytoplasm] + O2 [cytoplasm] + Sarcosine [cytoplasm] + 0.113674 prot-A0A8B4BW05 [unknownCompartment3] → Formaldehyde [cytoplasm] + Glycine [cytoplasm] + H2O2 [cytoplasm]
   Genes: SAMN02745208_02377

1339. 3-aminopropanal dehydrogenase
   3-Aminopropanal [cytoplasm] + H2O [cytoplasm] + NAD [cytoplasm] + 0.243624 prot-A0A8B4BTY1 [unknownCompartment3] → H+ [cytoplasm] + NADH [cytoplasm] + beta-Alanine [cytoplasm]
   Genes: SAMN02745208_00509

1340. biotin-ATP ligase
   ATP [cytoplasm] + Biotin [cytoplasm] + 2.22617e-05 prot-A0A8B4BSC3 [unknownCompartment3] → Biotinyl-5 [cytoplasm] + PPi [cytoplasm]
   Genes: SAMN02745208_00311

1341. 5'-methylthioadenosine nucleosidase;MTA nucleosidase
   5-Methylthioadenosine [cytoplasm] + H2O [cytoplasm] + 0.338625 prot-A0A8B4BRX7 [unknownCompartment3] → 5-Methylthio-D-ribose [cytoplasm] + Adenine [cytoplasm]
   Genes: SAMN02745208_00806

1342. (S)-3-hydroxyacyl-CoA:NAD+ oxidoreductase;3S-hydroxyacyl-CoA dehydrogenase;Hydroxyacyl-coenzyme A dehydrogenase, mitochondrial;3-hydroxyacyl-CoA dehydrogenase;3-hydroxyacyl-CoA dehydrogenase type-2
   (3S)-3-Hydroxyacyl-CoA [cytoplasm] + NAD [cytoplasm] + 0.000194335 prot-A0A8B4BW45 [unknownCompartment3] → 3-Oxoacyl-CoA [cytoplasm] + H+ [cytoplasm] + NADH [cytoplasm]
   Genes: SAMN02745208_02428

1343. (S)-3-hydroxyacyl-CoA:NAD+ oxidoreductase;3S-hydroxyacyl-CoA dehydrogenase;Hydroxyacyl-coenzyme A dehydrogenase, mitochondrial;3-hydroxyacyl-CoA dehydrogenase;3-hydroxyacyl-CoA dehydrogenase type-2
   (3S)-3-Hydroxyacyl-CoA [cytoplasm] + NAD [cytoplasm] + 0.000532723 prot-A0A8B4BV79 [unknownCompartment3] → 3-Oxoacyl-CoA [cytoplasm] + H+ [cytoplasm] + NADH [cytoplasm]
   Genes: SAMN02745208_01977

1344. pyridoxal kinase;pyridoxamine kinase
   ATP [cytoplasm] + Pyridoxamine [cytoplasm] + 0.0643679 prot-A0A8B4BVI3 [unknownCompartment3] → ADP [cytoplasm] + Pyridoxamine-phosphate [cytoplasm]
   Genes: SAMN02745208_02072

1345. 4-nitrophenyl phosphate phosphatase;nitrophenyl phosphatase
   4-Nitrophenyl-phosphate [cytoplasm] + H2O [cytoplasm] + 0.0720087 prot-A0A8B4BVQ1 [unknownCompartment3] → 4-Nitrophenol [cytoplasm] + Phosphate [cytoplasm]
   Genes: SAMN02745208_01996

1346. indoleacetamide hydrolase;indole-3-acetamide amidohydrolase;indole-3-acetamide amidase
   H2O [cytoplasm] + Indole-3-acetamide [cytoplasm] + 0.00141002 prot-A0A8B4BS83 [unknownCompartment3] → Indole-3-acetate [cytoplasm] + NH3 [cytoplasm]
   Genes: SAMN02745208_00898

1347. indoleacetamide hydrolase;indole-3-acetamide amidohydrolase;indole-3-acetamide amidase
   H2O [cytoplasm] + Indole-3-acetamide [cytoplasm] + 0.0020647 prot-A0A8B4BWF5 [unknownCompartment3] → Indole-3-acetate [cytoplasm] + NH3 [cytoplasm]
   Genes: SAMN02745208_01362

1348. indoleacetamide hydrolase;indole-3-acetamide amidohydrolase;indole-3-acetamide amidase
   H2O [cytoplasm] + Indole-3-acetamide [cytoplasm] + 0.00124195 prot-A0A8B4BTR4 [unknownCompartment3] → Indole-3-acetate [cytoplasm] + NH3 [cytoplasm]
   Genes: SAMN02745208_00438

1349. guanidinobutyramidase
   4-Guanidinobutanamide [cytoplasm] + H2O [cytoplasm] + 0.00141002 prot-A0A8B4BS83 [unknownCompartment3] → 4-Guanidinobutanoate [cytoplasm] + NH3 [cytoplasm]
   Genes: SAMN02745208_00898

1350. guanidinobutyramidase
   4-Guanidinobutanamide [cytoplasm] + H2O [cytoplasm] + 0.0020647 prot-A0A8B4BWF5 [unknownCompartment3] → 4-Guanidinobutanoate [cytoplasm] + NH3 [cytoplasm]
   Genes: SAMN02745208_01362

1351. guanidinobutyramidase
   4-Guanidinobutanamide [cytoplasm] + H2O [cytoplasm] + 0.00124195 prot-A0A8B4BTR4 [unknownCompartment3] → 4-Guanidinobutanoate [cytoplasm] + NH3 [cytoplasm]
   Genes: SAMN02745208_00438

1352. deoxyinosine triphosphate pyrophosphatase
   H2O [cytoplasm] + dITP [cytoplasm] + 0.0394466 prot-A0A8B4BW58 [unknownCompartment3] → PPi [cytoplasm] + dIMP [cytoplasm]
   Genes: SAMN02745208_01592

1353. selenophosphate synthetase;selenide, water dikinase
   ATP [cytoplasm] + H2O [cytoplasm] + Hydrogen-selenide [cytoplasm] + 6.2214 prot-A0A8B4BVQ9 [unknownCompartment3] → AMP [cytoplasm] + Phosphate [cytoplasm] + Selenophosphoric-acid [cytoplasm]
   Genes: SAMN02745208_02255

1354. CoB-CoM heterodisulfide reductase
   CoM-S-S-CoB [cytoplasm] + Dihydromethanophenazine [cytoplasm] + 0.197196 prot-A0A8B4BYC5 [unknownCompartment3] → Coenzyme-B [cytoplasm] + Coenzyme-M [cytoplasm] + Methanophenazine [cytoplasm]
   Genes: SAMN02745208_01988

1355. 3,4-dihydroxyphenylglycolaldehyde reductase
   3-4-Dihydroxymandelaldehyde [cytoplasm] + H+ [cytoplasm] + NADH [cytoplasm] + 0.00616157 prot-A0A8B4BVZ3 [unknownCompartment3] → 3-4-Dihydroxyphenylethyleneglycol [cytoplasm] + NAD [cytoplasm]
   Genes: SAMN02745208_01201

1356. 3,4-dihydroxyphenylglycolaldehyde reductase
   3-4-Dihydroxymandelaldehyde [cytoplasm] + H+ [cytoplasm] + NADH [cytoplasm] + 0.00706848 prot-A0A8B4BWX8 [unknownCompartment3] → 3-4-Dihydroxyphenylethyleneglycol [cytoplasm] + NAD [cytoplasm]
   Genes: SAMN02745208_02746

1357. 3,4-dihydroxyphenylglycolaldehyde reductase
   3-4-Dihydroxymandelaldehyde [cytoplasm] + H+ [cytoplasm] + NADH [cytoplasm] + 0.0161249 prot-A0A8B4BUT8 [unknownCompartment3] → 3-4-Dihydroxyphenylethyleneglycol [cytoplasm] + NAD [cytoplasm]
   Genes: SAMN02745208_01345

1358. 5-hydroxyindole acetaldehyde dehydrogenase
   5-Hydroxyindoleacetaldehyde [cytoplasm] + H2O [cytoplasm] + NAD [cytoplasm] + 0.00749653 prot-A0A8B4BTY1 [unknownCompartment3] → 5-Hydroxyindoleacetate [cytoplasm] + H+ [cytoplasm] + NADH [cytoplasm]
   Genes: SAMN02745208_00509

1359. uroporphyrinogen-I decarboxylase;uroporphyrinogen I decarboxylase;uroporphyrinogen decarboxylase
   Uroporphyrinogen-I [cytoplasm] + 88.134 prot-A0A8B4BRP6 [unknownCompartment3] → 4 CO2 [cytoplasm] + Coproporphyrinogen-I [cytoplasm]
   Genes: SAMN02745208_00517

1360. 4-acetamidobutanal dehydrogenase
   H2O [cytoplasm] + N4-Acetylaminobutanal [cytoplasm] + NAD [cytoplasm] + 0.00749653 prot-A0A8B4BTY1 [unknownCompartment3] → 4-Acetamidobutanoate [cytoplasm] + H+ [cytoplasm] + NADH [cytoplasm]
   Genes: SAMN02745208_00509

1361. arbutin 6-phosphate glucohydrolase;arbutin-6-phosphate glucohydrolase
   Arbutin-6-phosphate [cytoplasm] + H2O [cytoplasm] + 0.0786097 prot-A0A8B4BZH3 [unknownCompartment3] → Hydroquinone [cytoplasm] + beta-D-Glucose-6-phosphate [cytoplasm]
   Genes: SAMN02745208_03040

1362. salicin 6-phosphate glucohydrolase
   H2O [cytoplasm] + Salicin-6-phosphate [cytoplasm] + 0.0786097 prot-A0A8B4BZH3 [unknownCompartment3] → Salicyl-alcohol [cytoplasm] + beta-D-Glucose-6-phosphate [cytoplasm]
   Genes: SAMN02745208_03040

1363. 5-dehydro-2-deoxyphosphogluconate aldolase;2-deoxy-5-keto-D-gluconate 6-phosphate aldolase
   2-Deoxy-5-keto-D-gluconic-acid-6-phosphate [cytoplasm] + 0.175914 prot-A0A8B4BYP2 [unknownCompartment3] → 3-Oxopropanoate [cytoplasm] + Glycerone-phosphate [cytoplasm]
   Genes: SAMN02745208_02692

1364. amidase;acrylamide amidase
   Acrylamide [cytoplasm] + H2O [cytoplasm] + 0.0305272 prot-A0A8B4BS83 [unknownCompartment3] → Acrylic-acid [cytoplasm] + NH3 [cytoplasm]
   Genes: SAMN02745208_00898

1365. amidase;acrylamide amidase
   Acrylamide [cytoplasm] + H2O [cytoplasm] + 0.0447011 prot-A0A8B4BWF5 [unknownCompartment3] → Acrylic-acid [cytoplasm] + NH3 [cytoplasm]
   Genes: SAMN02745208_01362

1366. amidase;acrylamide amidase
   Acrylamide [cytoplasm] + H2O [cytoplasm] + 0.0268885 prot-A0A8B4BTR4 [unknownCompartment3] → Acrylic-acid [cytoplasm] + NH3 [cytoplasm]
   Genes: SAMN02745208_00438

1367. 2-hydroxycyclohexanecarboxyl-CoA dehydrogenase
   2-Hydroxycyclohexane-1-carboxyl-CoA [cytoplasm] + NAD [cytoplasm] + 0.582086 prot-A0A8B4BV02 [unknownCompartment3] → 2-Ketocyclohexane-1-carboxyl-CoA [cytoplasm] + H+ [cytoplasm] + NADH [cytoplasm]
   Genes: SAMN02745208_01418

1368. trichloroethanol:NAD+ oxidoreductase
   Chloral-hydrate [cytoplasm] + H+ [cytoplasm] + NADH [cytoplasm] + 0.00616157 prot-A0A8B4BVZ3 [unknownCompartment3] → H2O [cytoplasm] + NAD [cytoplasm] + Trichloroethanol [cytoplasm]
   Genes: SAMN02745208_01201

1369. trichloroethanol:NAD+ oxidoreductase
   Chloral-hydrate [cytoplasm] + H+ [cytoplasm] + NADH [cytoplasm] + 0.00706848 prot-A0A8B4BWX8 [unknownCompartment3] → H2O [cytoplasm] + NAD [cytoplasm] + Trichloroethanol [cytoplasm]
   Genes: SAMN02745208_02746

1370. lipoate adenylyl transferase;lipoate-protein ligase;lipoate-ATP adenylate transferase
   ATP [cytoplasm] + Lipoate [cytoplasm] + 78.4524 prot-A0A8B4BRJ4 [unknownCompartment3] → Lipoyl-AMP [cytoplasm] + PPi [cytoplasm]
   Genes: SAMN02745208_00505

1371. R08087
   (R)-(+)-Citronellal [cytoplasm] + H2O [cytoplasm] + NAD [cytoplasm] + 1.64485 prot-A0A8B4BT49 [unknownCompartment3] → Citronellate [cytoplasm] + H+ [cytoplasm] + NADH [cytoplasm]
   Genes: SAMN02745208_00439

1372. R08096
   (S)-(-)-Citronellal [cytoplasm] + H2O [cytoplasm] + NAD [cytoplasm] + 1.64485 prot-A0A8B4BT49 [unknownCompartment3] → Citronellate [cytoplasm] + H+ [cytoplasm] + NADH [cytoplasm]
   Genes: SAMN02745208_00439

1373. 5'-deoxy-5-fluorocytidine aminohydrolase
   5--Deoxy-5-fluorocytidine [cytoplasm] + H2O [cytoplasm] + 0.829051 prot-A0A8B4BV52 [unknownCompartment3] → Doxifluridine [cytoplasm] + NH3 [cytoplasm]
   Genes: SAMN02745208_01173

1374. alcophosphamide:NAD+ oxidoreductase
   Aldophosphamide [cytoplasm] + H+ [cytoplasm] + NADH [cytoplasm] + 0.00616157 prot-A0A8B4BVZ3 [unknownCompartment3] → Alcophosphamide [cytoplasm] + NAD [cytoplasm]
   Genes: SAMN02745208_01201

1375. alcophosphamide:NAD+ oxidoreductase
   Aldophosphamide [cytoplasm] + H+ [cytoplasm] + NADH [cytoplasm] + 0.00706848 prot-A0A8B4BWX8 [unknownCompartment3] → Alcophosphamide [cytoplasm] + NAD [cytoplasm]
   Genes: SAMN02745208_02746

1376. 2-phenyl-1,3-propanediol monocarbamate:NAD+ oxidoreductase
   2-Phenyl-1-3-propanediol-monocarbamate [cytoplasm] + NAD [cytoplasm] + 0.00210939 prot-A0A8B4BVZ3 [unknownCompartment3] → 3-Carbamoyl-2-phenylpropionaldehyde [cytoplasm] + H+ [cytoplasm] + NADH [cytoplasm]
   Genes: SAMN02745208_01201

1377. 2-phenyl-1,3-propanediol monocarbamate:NAD+ oxidoreductase
   2-Phenyl-1-3-propanediol-monocarbamate [cytoplasm] + NAD [cytoplasm] + 0.00241987 prot-A0A8B4BWX8 [unknownCompartment3] → 3-Carbamoyl-2-phenylpropionaldehyde [cytoplasm] + H+ [cytoplasm] + NADH [cytoplasm]
   Genes: SAMN02745208_02746

1378. 4-hydroxy-5-phenyltetrahydro-1,3-oxazin-2-one:NAD+ oxidoreductase
   4-Hydroxy-5-phenyltetrahydro-1-3-oxazin-2-one [cytoplasm] + NAD [cytoplasm] + 0.00210939 prot-A0A8B4BVZ3 [unknownCompartment3] → 5-Phenyl-1-3-oxazinane-2-4-dione [cytoplasm] + H+ [cytoplasm] + NADH [cytoplasm]
   Genes: SAMN02745208_01201

1379. 4-hydroxy-5-phenyltetrahydro-1,3-oxazin-2-one:NAD+ oxidoreductase
   4-Hydroxy-5-phenyltetrahydro-1-3-oxazin-2-one [cytoplasm] + NAD [cytoplasm] + 0.00241987 prot-A0A8B4BWX8 [unknownCompartment3] → 5-Phenyl-1-3-oxazinane-2-4-dione [cytoplasm] + H+ [cytoplasm] + NADH [cytoplasm]
   Genes: SAMN02745208_02746

1380. molybdopterin adenylyltransferase
   ATP [cytoplasm] + Molybdopterin [cytoplasm] + 4247.45 prot-A0A8B4BS28 [unknownCompartment3] → Adenylated-molybdopterin [cytoplasm] + PPi [cytoplasm]
   Genes: SAMN02745208_00196

1381. molybdopterin molybdotransferase
   Adenylated-molybdopterin [cytoplasm] + Molybdate [cytoplasm] + 5.04189 prot-A0A8B4BSR0 [unknownCompartment3] → AMP [cytoplasm] + H2O [cytoplasm] + Molybdoenzyme-molybdenum-cofactor [cytoplasm]
   Genes: SAMN02745208_00194

1382. 7-cyano-7-deazaguanine synthase
   7-Carboxy-7-carbaguanine [cytoplasm] + ATP [cytoplasm] + NH3 [cytoplasm] + 0.40513 prot-A0A8B4BYT7 [unknownCompartment3] → 7-Cyano-7-carbaguanine [cytoplasm] + ADP [cytoplasm] + H2O [cytoplasm] + Phosphate [cytoplasm]
   Genes: SAMN02745208_02143

1383. acyl-CoA synthetase;3-[(3aS,4S,7aS)-7a-methyl-1,5-dioxo-octahydro-1H-inden-4-yl]propanoyl:CoA ligase
   ATP [cytoplasm] + CoA [cytoplasm] + DOHNAA [cytoplasm] + 2.08181 prot-A0A8B4BW49 [unknownCompartment3] → AMP [cytoplasm] + HIP-CoA [cytoplasm] + PPi [cytoplasm]
   Genes: SAMN02745208_01582

1384. 3-methylmercaptopropionyl-CoA ligase
   3-(Methylthio)propanoate [cytoplasm] + ATP [cytoplasm] + CoA [cytoplasm] + 0.383362 prot-A0A8B4BT18 [unknownCompartment3] → 3-(Methylthio)propanoyl-CoA [cytoplasm] + AMP [cytoplasm] + PPi [cytoplasm]
   Genes: SAMN02745208_00330

1385. 2-iminobutanoate deaminase
   2-Iminobutanoate [cytoplasm] + H2O [cytoplasm] + 15.3424 prot-A0A8B4BU31 [unknownCompartment3] → 2-Oxobutyrate [cytoplasm] + NH3 [cytoplasm]
   Genes: SAMN02745208_01029

1386. 2-iminopropanoate deaminase
   2-Iminopropanoate [cytoplasm] + H2O [cytoplasm] + 13.2291 prot-A0A8B4BU31 [unknownCompartment3] → NH3 [cytoplasm] + Pyruvate [cytoplasm]
   Genes: SAMN02745208_01029

1387. NAD+ phosphohydrolase
   H2O [cytoplasm] + NAD [cytoplasm] + 1.16646e-05 prot-A0A8B4BS04 [unknownCompartment3] → AMP [cytoplasm] + H+ [cytoplasm] + NMN [cytoplasm]
   Genes: SAMN02745208_01018

1388. ATP:nicotinamide-nucleotide adenylyltransferase
   ATP [cytoplasm] + H+ [cytoplasm] + NMN [cytoplasm] + 1.10788 prot-A0A8B4BRG3 [unknownCompartment3] → NAD [cytoplasm] + PPi [cytoplasm]
   Genes: SAMN02745208_00781

1389. nicotinamide-D-ribonucleotide amidohydrolase
   H+ [cytoplasm] + H2O [cytoplasm] + NMN [cytoplasm] + 3.04831 prot-A0A8B4BQ25 [unknownCompartment3] → NH3 [cytoplasm] + Nicotinate-ribonucleotide [cytoplasm]
   Genes: SAMN02745208_00059

1390. NMN 5'-nucleotidase;beta-nicotinamide D-ribonucleotide phosphohydrolase
   H+ [cytoplasm] + H2O [cytoplasm] + NMN [cytoplasm] + 0.0200242 prot-A0A8B4BX87 [unknownCompartment3] → N-Ribosylnicotinamide [cytoplasm] + Phosphate [cytoplasm]
   Genes: SAMN02745208_01989